Path2Models BMID000000141608: Nicotinate and nicotinamide metabolism
Organism: Desulfovibrio magneticus (strain ATCC 700980 / DSM 13731 / RS-1)
28 reactions and 27 genes.
The model assigns no subsystems; reactions are grouped by the KEGG pathway of their KEGG reaction, so a group may be only a fragment of its pathway. Arrows are two-way because the pipeline did not curate directions.

reaction | equation | compartment | EC | gene rule | PMID
MNXR55085_i: L-aspartate:oxygen oxidoreductase | H(+) + hydrogen peroxide + Iminoaspartate <=> dioxygen + L-aspartate(1-) | intracellular | 1.4.3.16 | DMR_18190 or MetaCyc_GHJL_1838_MONOMER | -
MNXR60407_i: L-aspartate:NADP+ oxidoreductase (deaminating) | H(+) + H(+) + Iminoaspartate + NADPH <=> L-aspartate(1-) + NADP(+) | intracellular | 1.4.1.21 | DMR_18190 | -
MNXR55081_i: L-aspartate:NAD+ oxidoreductase (deaminating) | H(+) + H(+) + NADH(2-) + Iminoaspartate <=> L-aspartate(1-) + NAD(+) | intracellular | 1.4.1.21 | DMR_18190 | -
MNXR33034_i: Deamido-NAD+:L-glutamine amido-ligase (AMP-forming) | H2O + ATP + deamido-NAD(2-) + L-glutamine zwitterion <=> H(+) + diphosphate(3-) + AMP + NAD(+) + L-glutamate | intracellular | 6.3.1.5, 6.3.5.1 | DMR_31100 or MetaCyc_GHJL_3147_MONOMER | -
MNXR3745_i: NAD+ phosphohydrolase | H2O + NAD(+) <=> 2 H(+) + AMP + beta-nicotinamide D-ribonucleotide | intracellular | 3.6.1.22, 3.6.1.9, 6.5.1.2 | DMR_28280 or MetaCyc_GHJL_288_MONOMER or MetaCyc_GHJL_712_MONOMER or MetaCyc_GHJL_2236_MONOMER or MetaCyc_GHJL_2857_MONOMER | -
MNXR3827_i: ATP:nicotinamide-nucleotide adenylyltransferase | H(+) + ATP + beta-nicotinamide D-ribonucleotide <=> diphosphate(3-) + NAD(+) | intracellular | 2.7.7.1, 2.7.7.18 | DMR_22540 | -
MNXR3759_i: ATP:NAD+ 2'-phosphotransferase | H(+) + NADP(+) + ADP <=> ATP + NAD(+) | intracellular | 2.7.1.23 | DMR_31440 or MetaCyc_GHJL_3186_MONOMER | -
MNXR3769_i: deamido-NAD+:ammonia ligase (AMP-forming) | H(+) + diphosphate(3-) + AMP + NAD(+) <=> NH4(+) + ATP + deamido-NAD(2-) | intracellular | 6.3.1.5, 6.3.5.1 | DMR_31100 or MetaCyc_GHJL_3147_MONOMER | -
MNXR1659_i: Deamino-NAD+ nucleotidohydrolase | H2O + deamido-NAD(2-) <=> 2 H(+) + AMP + nicotinate beta-D-ribonucleotide | intracellular | 3.6.1.22, 3.6.1.9 | DMR_28280 | -
MNXR55770_i: Nicotinate-nucleotide:pyrophosphate phosphoribosyltransferase (carboxylating) | 2 H(+) + 5-phosphoribosyl diphosphate + quinolinate(2-) <=> diphosphate(3-) + CO(2) + nicotinate beta-D-ribonucleotide | intracellular | 2.4.2.19 | DMR_18210 or MetaCyc_GHJL_1840_MONOMER | -
MNXR3870_i: Nicotinate D-ribonucleotide phosphohydrolase | nicotinate beta-D-ribonucleotide + H2O <=> beta-D-ribosylnicotinate + phosphate | intracellular | 3.1.3.5 | DMR_39830 or DMR_43690 | -
MNXR3856_i: Nicotinate D-ribonucleoside:orthophosphate ribosyltransferase | H(+) + nicotinate + alpha-D-ribose 1-phosphate(2-) <=> beta-D-ribosylnicotinate + phosphate | intracellular | 2.4.2.1 | DMR_12660 | -
MNXR3836_i: ATP:nicotinamide-nucleotide adenylyltransferase | H(+) + nicotinate beta-D-ribonucleotide + ATP <=> diphosphate(3-) + deamido-NAD(2-) | intracellular | 2.7.7.1, 2.7.7.18 | DMR_22540 or MetaCyc_GHJL_2279_MONOMER | -
MNXR55749_i: Nicotinate D-ribonucleotide:diphosphate phosphoribosyltransferase | H(+) + nicotinate + 5-phosphoribosyl diphosphate <=> diphosphate(3-) + nicotinate beta-D-ribonucleotide | intracellular | 2.4.2.11 | DMR_20580 | -
MNXR3828_i: Nicotinamide-D-ribonucleotide amidohydrolase | H2O + beta-nicotinamide D-ribonucleotide <=> NH4(+) + nicotinate beta-D-ribonucleotide | intracellular | 3.5.1.42 | MetaCyc_GHJL_382_MONOMER | -
MNXR3386_i: maleamate amidohydrolase | H2O + maleamate <=> maleate(2-) + NH4(+) | intracellular | 3.5.1.107 | - | -
MNXR3385_i: Maleate cis-trans-isomerase | fumarate(2-) <=> maleate(2-) | intracellular | 5.2.1.1 | - | -
MNXR3835_i: Nicotinamide amidohydrolase | H2O + nicotinamide <=> NH4(+) + nicotinate | intracellular | 3.5.1.19 | MetaCyc_GHJL_2081_MONOMER | -
MNXR3771_i: NADPH:NAD+ oxidoreductase | NADPH + NAD(+) <=> NADH(2-) + NADP(+) | intracellular | 1.6.1.1, 1.6.1.2 | DMR_31440 | -
MNXR61159_i: 6-hydroxy-3-succinoylpyridine hydrolase | 2 H(+) + 2 NADH(2-) + dioxygen + 4-(6-hydroxypyridin-3-yl)-4-oxobutanoate <=> 4-oxobutanoate + H2O + 2 NAD(+) + pyridine-2,5-diol | intracellular | 1.14.13.163, 3.7.1.- | - | -
MNXR4551_i: 2,5-dihydroxypyridine:oxygen 5,6-oxidoreductase | H(+) + N-formylmaleamate <=> dioxygen + pyridine-2,5-diol | intracellular | 1.13.11.9 | - | -
MNXR3760_i: NAD nucleosidase, mitochondrial | H2O + NAD(+) <=> H(+) + nicotinamide + ADP-D-ribose | intracellular | 3.2.2.5, 3.2.2.6, 3.5.1.- | - | -
MNXR4360_i: N-Ribosylnicotinamide:orthophosphate ribosyltransferase | H(+) + nicotinamide + alpha-D-ribose 1-phosphate(2-) <=> beta-nicotinamide D-riboside + phosphate | intracellular | 2.4.2.1 | DMR_12660 | -
MNXR15016_i: Nicotinamide ribonucleotide phosphohydrolase | H2O + beta-nicotinamide D-ribonucleotide <=> beta-nicotinamide D-riboside + phosphate | intracellular | 3.1.3.5 | DMR_39830 or DMR_43690 or MetaCyc_GHJL_4036_MONOMER or MetaCyc_GHJL_4424_MONOMER | -
MNXR55768_i: Nicotinamide D-ribonucleotide phosphoribohydrolase | H2O + beta-nicotinamide D-ribonucleotide <=> H(+) + nicotinamide + D-ribose 5-phosphate | intracellular | 3.2.2.14 | - | -
MNXR3767_i: NADP+ 2'-phosphohydrolase | H2O + NADP(+) <=> NAD(+) + phosphate | intracellular | 3.1.3.- | - | -
MNXR55871_i: glycerone phosphate:iminosuccinate alkyltransferase (cyclizing) | Iminoaspartate + glycerone phosphate <=> 2 H2O + quinolinate(2-) + phosphate | intracellular | 2.5.1.72 | DMR_18200 or DMR_37110 or MetaCyc_GHJL_1839_MONOMER or MetaCyc_GHJL_3759_MONOMER | -
MNXR3811_i: N-formylmaleamic acid amidohydrolase | H2O + N-formylmaleamate <=> H(+) + formate + maleamate | intracellular | 3.5.1.106 | - | -